One subsystem of Generated by homology with MetaCyc database (JunGeng/Microbiota-D3), a genome-scale metabolic model of Bacteroides xylanisolvens: 4 reactions and 4 genes.

1. 3-dehydroquinate dehydratase, EC 4.2.1.10
   3-dehydroquinate <=> 3-dehydroshikimate + H2O  (system)
   Genes: aroQ

2. shikimate 5-dehydrogenase;shikimate dehydrogenase, EC 1.1.1.25
   3-dehydroshikimate + NADPH + H+ => NADP+ + shikimate  (system)
   Genes: WP_141408924.1

3. 5-enolpyruvoylshikimate-3-phosphate synthase;3-phosphoshikimate 1-carboxyvinyltransferase, EC 2.5.1.19
   phosphoenolpyruvate + shikimate 3-phosphate <=> 5-enolpyruvoyl-shikimate 3-phosphate + phosphate  (system)
   Genes: WP_141408423.1

4. chorismate synthase, EC 4.2.3.5
   5-enolpyruvoyl-shikimate 3-phosphate => chorismate + phosphate  (system)
   Genes: WP_008024813.1

Subsystem: chorismate biosynthesis from 3-dehydroquinate